One subsystem of AGORA2 Streptococcus pneumoniae SPN061370, a genome-scale metabolic model of Streptococcus pneumoniae SPN061370, version 2.01: 123 reactions and 15 genes.

- 14-methyl-hexa-decanoyl-ACP + CoA ⇌ acyl carrier protein + fa12coa,Anteiso-C17:0 CoA Anteisoheptadecanoyl-CoA in the cytosol. 14-methyl-hexa-decanoyl-ACP[acyl-carrier-protein] transferase (EC 2.3.1.180), encoded by SPN061370_RS08545. MetaNetX MNXR53361.
- 2-methylbutanoyl-CoA(4-) + acyl carrier protein ⇌ 2-methylbutanoyl-ACP,2-methylbutyryl-ACP + CoA in the cytosol. 2-methylbutanoyl-CoA[acyl-carrier-protein] transferase (EC 2.3.1.180), encoded by SPN061370_RS08545. MetaNetX MNXR53357.
- 12-methyl-tetra-decanoyl-ACP + CoA ⇌ acyl carrier protein + fa4coa,Anteiso-C15:0 CoA Anteisopentadecanoyl-CoA in the cytosol. 12-methyl-tetra-decanoyl-ACP[acyl-carrier-protein] transferase (EC 2.3.1.180), encoded by SPN061370_RS08545. MetaNetX MNXR53360.
- acyl carrier protein + isobutyryl-CoA(4-) ⇌ 2-methylpropionyl-ACP,isobutyryl-ACP + CoA in the cytosol. 2-methylpropionyl-CoA[acyl-carrier-protein] transferase (EC 2.3.1.180), encoded by SPN061370_RS08545. MetaNetX MNXR53359.
- 14-methyl-pentadecanoyl-ACP + CoA ⇌ acyl carrier protein + fa6coa,Iso-C16:0 CoA Isohexadecanoyl-CoA in the cytosol. 14-methyl-pentadecanoyl-ACP[acyl-carrier-protein] transferase (EC 2.3.1.180), encoded by SPN061370_RS08545. MetaNetX MNXR53365.
- 15-methyl-hexa-decanoyl-ACP + CoA ⇌ acyl carrier protein + fa11coa, Iso-C17:0 CoA Isoheptadecanoyl-CoA in the cytosol. 15-methyl-hexa-decanoyl-ACP[acyl-carrier-protein] transferase (EC 2.3.1.180), encoded by SPN061370_RS08545. MetaNetX MNXR53363.
- 13-methyl-tetra-decanoyl-ACP + CoA ⇌ acyl carrier protein + fa3coa,Iso-C15:0 CoA Isopentadecanoyl-CoA in the cytosol. 13-methyl-tetra-decanoyl-ACP[acyl-carrier-protein] transferase (EC 2.3.1.180), encoded by SPN061370_RS08545. MetaNetX MNXR53362.
- 12-methyl-tridecanoyl-ACP + CoA ⇌ acyl carrier protein + fa1coa,Iso-C14:0 CoA Isotetradecanoyl-CoA in the cytosol. 12-methyl-tridecanoyl-ACP[acyl-carrier-protein] transferase (EC 2.3.1.180), encoded by SPN061370_RS08545. MetaNetX MNXR53364.
- acyl carrier protein + Isovaleryl-CoA ⇌ 3-methylbutanoyl-ACP,isovaleryl-ACP + CoA in the cytosol. 3-methylbutanoyl-CoA[acyl-carrier-protein] transferase (EC 2.3.1.180), encoded by SPN061370_RS08545. MetaNetX MNXR53358.
- CoA + Palmitoyl-ACP (n-C16:0ACP) ⇌ acyl carrier protein + Palmitoyl-CoA (n-C16:0CoA) in the cytosol. hexadecanoyl-ACP[acyl-carrier-protein] transferase (EC 2.3.1.180), encoded by SPN061370_RS08545. MetaNetX MNXR78083.
- CoA + Octadecanoyl-ACP (n-C18:0ACP) ⇌ acyl carrier protein + Stearoyl-CoA (n-C18:0CoA) in the cytosol. stearyl-ACP[acyl-carrier-protein] transferase (EC 2.3.1.180), encoded by SPN061370_RS08545. MetaNetX MNXR53368.
- CoA + Myristoyl-ACP (n-C14:0ACP) ⇌ acyl carrier protein + Tetradecanoyl-CoA (n-C14:0CoA) in the cytosol. tetradecanoyl-ACP[acyl-carrier-protein] transferase (EC 2.3.1.180), encoded by SPN061370_RS08545. MetaNetX MNXR53366.
- 1-tetradecanoyl-sn-glycerol 3-phosphate + Tetradecanoyl-CoA (n-C14:0CoA) → CoA + 1,2-ditetradecanoyl-sn-glycerol 3-phosphate in the cytosol. myristoyl-1-acylglycerol-3-phosphate O-acyltransferase (EC 2.3.1.51), encoded by SPN061370_RS01695. MetaNetX MNXR94333.
- CTP + H+ + 1,2-ditetradecanoyl-sn-glycerol 3-phosphate → CDP-1,2-ditetradecanoylglycerol + Diphosphate in the cytosol. CDP-diacylglycerol synthetase (n-C14:0) (EC 2.7.7.41), encoded by SPN061370_RS05585. MetaNetX MNXR82152.
- CDP-1,2-ditetradecanoylglycerol + Glycerol 3-phosphate → CMP + H+ + Phosphatidylglycerophosphate (ditetradecanoyl, n-C14:0) in the cytosol. Phosphatidylglycerol synthase (n-C14:0) (EC 2.7.8.5), encoded by SPN061370_RS03040. MetaNetX MNXR69693.
- H2O + Phosphatidylglycerophosphate (ditetradecanoyl, n-C14:0) → Phosphatidylglycerol (ditetradecanoyl, n-C14:0) + phosphate in the cytosol. phosphatidylglycerol phosphate phosphatase (n-C14:0) (EC 3.1.3.27), encoded by SPN061370_RS04370. MetaNetX MNXR94243.
- 2 Phosphatidylglycerol (ditetradecanoyl, n-C14:0) ⇌ cardiolipin (tetratetradecanoyl, n-C14:0) + Glycerol in the cytosol. myristoyl-cardiolipin synthase (EC 2.7.8.-), encoded by SPN061370_RS01375. MetaNetX MNXR94338.
- 2 Phosphatidylglycerol (dihexadecanoyl, n-C16:0) ⇌ cardiolipin (tetrahexadecanoyl, n-C16:0) + Glycerol in the cytosol. palmitoyl-cardiolipin synthase (EC 2.7.8.-), encoded by SPN061370_RS01375. MetaNetX MNXR80553.
- 2 Phosphatidylglycerol (dioctadecanoyl, n-C18:0) ⇌ cardiolipin (tetraoctadecanoyl, n-C18:0) + Glycerol in the cytosol. stearoyl-cardiolipin synthase (EC 2.7.8.-), encoded by SPN061370_RS01375. MetaNetX MNXR80555.
- 2 Phosphatidylglycerol (12-methyl-tetradecanoyl, anteiso-C15) ⇌ cardiolipin (12-methyl-tetradecanoyl, anteiso-C15) + Glycerol in the cytosol. anteisopentadecanoyl-cardiolipin synthase (EC 2.7.8.-), encoded by SPN061370_RS01375. MetaNetX MNXR80560.
- 2 Phosphatidylglycerol (14-methyl-hexadecanoyl, anteiso-C17) ⇌ cardiolipin (14-methyl-hexadecanoyl, anteiso-C17) + Glycerol in the cytosol. anteisoheptadecanoyl-cardiolipin synthase (EC 2.7.8.-), encoded by SPN061370_RS01375. MetaNetX MNXR80557.
- 2 Phosphatidylglycerol (12-methyltridecanoyl, iso-C14) ⇌ cardiolipin (12-methyl-tridecanoyl, iso-C14) + Glycerol in the cytosol. isotetradecanoyl-cardiolipin synthase (EC 2.7.8.-), encoded by SPN061370_RS01375. MetaNetX MNXR80558.
- 2 Phosphatidylglycerol (13-methyltetradecanoyl, iso-C15) ⇌ cardiolipin (13-methyl-tetradecanoyl, iso-C15) + Glycerol in the cytosol. isopentadecanoyl-cardiolipin synthase (EC 2.7.8.-), encoded by SPN061370_RS01375. MetaNetX MNXR80559.
- 2 Phosphatidylglycerol (14-methylpentadecanoyl, iso-C16) ⇌ cardiolipin (14-methyl-pentadecanoyl, iso-C16) + Glycerol in the cytosol. isohexadecanoyl-cardiolipin synthase (EC 2.7.8.-), encoded by SPN061370_RS01375. MetaNetX MNXR80561.
- 2 Phosphatidylglycerol (15-methyl-hexadecanoyl, iso-C17) ⇌ cardiolipin (15-methyl-hexadecanoyl, iso-C17) + Glycerol in the cytosol. isoheptadecanoyl-cardiolipin synthase (EC 2.7.8.-), encoded by SPN061370_RS01375. MetaNetX MNXR80556.
- Glycerol + NAD+ → glycerone + H+ + NADH in the cytosol. Glycerol dehydrogenase (EC 1.1.1.6), encoded by SPN061370_RS05545. MetaNetX MNXR69172.
- ATP + Glycerol → ADP + Glycerol 3-phosphate + H+ in the cytosol. Glycerol Kinase (EC 2.7.1.30), encoded by SPN061370_RS05955. Rhea 21647; KEGG R00847; MetaNetX MNXR100348.
- Dodecanoyl-ACP (n-C12:0ACP) + Glycerol 3-phosphate → 1-acyl-sn-glycerol 3-phosphate(2-) + acyl carrier protein in the cytosol. glycerol-3-phosphate acyltransferase (C12:0) (EC 2.3.1.15), encoded by SPN061370_RS00940 and SPN061370_RS06915. MetaNetX MNXR55513.
- 1-acyl-sn-glycerol 3-phosphate(2-) + Dodecanoyl-ACP (n-C12:0ACP) → acyl carrier protein + 1,2-didodecanoyl-sn-glycerol 3-phosphate in the cytosol. 1-tetradecanoyl-sn-glycerol 3-phosphate O-acyltransferase (n-C12:0) (EC 2.3.1.51), encoded by SPN061370_RS01695. MetaNetX MNXR68311.
- CTP + H+ + 1,2-didodecanoyl-sn-glycerol 3-phosphate → CDP-1,2-didodecanoylglycerol + Diphosphate in the cytosol. CDP-diacylglycerol synthetase (n-C12:0) (EC 2.7.7.41), encoded by SPN061370_RS05585. MetaNetX MNXR68647.
- CDP-1,2-didodecanoylglycerol + Glycerol 3-phosphate → CMP + H+ + Phosphatidylglycerophosphate (didodecanoyl, n-C12:0) in the cytosol. Phosphatidylglycerol synthase (n-C12:0) (EC 2.7.8.5), encoded by SPN061370_RS03040. MetaNetX MNXR69692.
- H2O + Phosphatidylglycerophosphate (didodecanoyl, n-C12:0) → Phosphatidylglycerol (didodecanoyl, n-C12:0) + phosphate in the cytosol. phosphatidylglycerol phosphate phosphatase (n-C14:0) (EC 3.1.3.27), encoded by SPN061370_RS04370. MetaNetX MNXR69680.
- Glycerol 3-phosphate + Myristoyl-ACP (n-C14:0ACP) → 1-tetradecanoyl-sn-glycerol 3-phosphate + acyl carrier protein in the cytosol. glycerol-3-phosphate acyltransferase (C14:0) (EC 2.3.1.15), encoded by SPN061370_RS06915 and SPN061370_RS00940. MetaNetX MNXR69065.
- 1-tetradecanoyl-sn-glycerol 3-phosphate + Myristoyl-ACP (n-C14:0ACP) → acyl carrier protein + 1,2-ditetradecanoyl-sn-glycerol 3-phosphate in the cytosol. 1-tetradecanoyl-sn-glycerol 3-phosphate O-acyltransferase (n-C14:0) (EC 2.3.1.51), encoded by SPN061370_RS01695. MetaNetX MNXR81582.
- Glycerol 3-phosphate + cis-tetradec-7-enoyl-[acyl-carrier protein] (n-C14:1) → 1-tetradec-7-enoyl-sn-glycerol 3-phosphate + acyl carrier protein in the cytosol. glycerol-3-phosphate acyltransferase (C14:1) (EC 2.3.1.15), encoded by SPN061370_RS06915 and SPN061370_RS00940. MetaNetX MNXR69066.
- 1-tetradec-7-enoyl-sn-glycerol 3-phosphate + cis-tetradec-7-enoyl-[acyl-carrier protein] (n-C14:1) → acyl carrier protein + 1,2-ditetradec-7-enoyl-sn-glycerol 3-phosphate in the cytosol. 1-tetradec-7-enoyl-sn-glycerol 3-phosphate O-acyltransferase (n-C14:1) (EC 2.3.1.51), encoded by SPN061370_RS01695. MetaNetX MNXR68313.
- CTP + H+ + 1,2-ditetradec-7-enoyl-sn-glycerol 3-phosphate → CDP-1,2-ditetradec-7-enoylglycerol + Diphosphate in the cytosol. CDP-diacylglycerol synthetase (n-C14:1) (EC 2.7.7.41), encoded by SPN061370_RS05585. MetaNetX MNXR68649.
- CDP-1,2-ditetradec-7-enoylglycerol + Glycerol 3-phosphate → CMP + H+ + Phosphatidylglycerophosphate (ditetradec-7-enoyl, n-C14:1) in the cytosol. Phosphatidylglycerol synthase (n-C14:1) (EC 2.7.8.5), encoded by SPN061370_RS03040. MetaNetX MNXR69694.
- H2O + Phosphatidylglycerophosphate (ditetradec-7-enoyl, n-C14:1) → Phosphatidylglycerol (ditetradec-7-enoyl, n-C14:1) + phosphate in the cytosol. phosphatidylglycerol phosphate phosphatase (n-C14:1) (EC 3.1.3.27), encoded by SPN061370_RS04370. MetaNetX MNXR94244.
- Glycerol 3-phosphate + Palmitoyl-ACP (n-C16:0ACP) → 1-hexadecanoyl-sn-glycerol 3-phosphate + acyl carrier protein in the cytosol. glycerol-3-phosphate acyltransferase (C16:0) (EC 2.3.1.15), encoded by SPN061370_RS00940 and SPN061370_RS06915. MetaNetX MNXR69067.
- 1-hexadecanoyl-sn-glycerol 3-phosphate + Palmitoyl-CoA (n-C16:0CoA) → CoA + 1,2-dihexadecanoyl-sn-glycerol 3-phosphate in the cytosol. palmitoyl-1-acylglycerol-3-phosphate O-acyltransferase (EC 2.3.1.51), encoded by SPN061370_RS01695. MetaNetX MNXR94332.
- CTP + H+ + 1,2-dihexadecanoyl-sn-glycerol 3-phosphate → CDP-1,2-dihexadecanoylglycerol + Diphosphate in the cytosol. CDP-diacylglycerol synthetase (n-C16:0) (EC 2.7.7.41), encoded by SPN061370_RS05585. MetaNetX MNXR82153.
- CDP-1,2-dihexadecanoylglycerol + Glycerol 3-phosphate → CMP + H+ + Phosphatidylglycerophosphate (dihexadecanoyl, n-C16:0) in the cytosol. Phosphatidylglycerol synthase (n-C16:0) (EC 2.7.8.5), encoded by SPN061370_RS03040. MetaNetX MNXR69695.
- H2O + Phosphatidylglycerophosphate (dihexadecanoyl, n-C16:0) → Phosphatidylglycerol (dihexadecanoyl, n-C16:0) + phosphate in the cytosol. phosphatidylglycerol phosphate phosphatase (n-C16:0) (EC 3.1.3.27), encoded by SPN061370_RS04370. MetaNetX MNXR69683.
- 1-hexadecanoyl-sn-glycerol 3-phosphate + Palmitoyl-ACP (n-C16:0ACP) → acyl carrier protein + 1,2-dihexadecanoyl-sn-glycerol 3-phosphate in the cytosol. 1-hexadecanoyl-sn-glycerol 3-phosphate O-acyltransferase (n-C16:0) (EC 2.3.1.51), encoded by SPN061370_RS01695. MetaNetX MNXR81583.
- Glycerol 3-phosphate + cis-hexadec-9-enoyl-[acyl-carrier protein] (n-C16:1) → 1-hexadec-9-enoyl-sn-glycerol 3-phosphate + acyl carrier protein in the cytosol. glycerol-3-phosphate acyltransferase (C16:1) (EC 2.3.1.15), encoded by SPN061370_RS06915 and SPN061370_RS00940. MetaNetX MNXR82925.
- 1-hexadec-9-enoyl-sn-glycerol 3-phosphate + cis-hexadec-9-enoyl-[acyl-carrier protein] (n-C16:1) → acyl carrier protein + 1,2-dihexadec-9-enoyl-sn-glycerol 3-phosphate in the cytosol. 1-hexadec-7-enoyl-sn-glycerol 3-phosphate O-acyltransferase (n-C16:1) (EC 2.3.1.51), encoded by SPN061370_RS01695. MetaNetX MNXR81585.
- CTP + H+ + 1,2-dihexadec-9-enoyl-sn-glycerol 3-phosphate → CDP-1,2-dihexadec-9-enoylglycerol + Diphosphate in the cytosol. CDP-diacylglycerol synthetase (n-C16:1) (EC 2.7.7.41), encoded by SPN061370_RS05585. MetaNetX MNXR68652.
- CDP-1,2-dihexadec-9-enoylglycerol + Glycerol 3-phosphate → CMP + H+ + Phosphatidylglycerophosphate (dihexadec-9-enoyl, n-C16:1) in the cytosol. Phosphatidylglycerol synthase (n-C16:1) (EC 2.7.8.5), encoded by SPN061370_RS03040. MetaNetX MNXR69697.
- H2O + Phosphatidylglycerophosphate (dihexadec-9-enoyl, n-C16:1) → Phosphatidylglycerol (dihexadec-9-enoyl, n-C16:1) + phosphate in the cytosol. phosphatidylglycerol phosphate phosphatase (n-C16:1) (EC 3.1.3.27), encoded by SPN061370_RS04370. MetaNetX MNXR69685.
- Glycerol 3-phosphate + Octadecanoyl-ACP (n-C18:0ACP) → 1-octadecanoyl-sn-glycerol 3-phosphate + acyl carrier protein in the cytosol. glycerol-3-phosphate acyltransferase (C18:0) (EC 2.3.1.15), encoded by SPN061370_RS06915 and SPN061370_RS00940. MetaNetX MNXR82926.
- 1-octadecanoyl-sn-glycerol 3-phosphate + Stearoyl-CoA (n-C18:0CoA) → CoA + 1,2-dioctadecanoyl-sn-glycerol 3-phosphate in the cytosol. stearoyl-1-acylglycerol-3-phosphate O-acyltransferase (EC 2.3.1.51), encoded by SPN061370_RS01695. MetaNetX MNXR94334.
- CTP + H+ + 1,2-dioctadecanoyl-sn-glycerol 3-phosphate → CDP-1,2-dioctadecanoylglycerol + Diphosphate in the cytosol. CDP-diacylglycerol synthetase (n-C18:0) (EC 2.7.7.41), encoded by SPN061370_RS05585. MetaNetX MNXR82154.
- CDP-1,2-dioctadecanoylglycerol + Glycerol 3-phosphate → CMP + H+ + Phosphatidylglycerophosphate (dioctadecanoyl, n-C18:0) in the cytosol. Phosphatidylglycerol synthase (n-C18:0) (EC 2.7.8.5), encoded by SPN061370_RS03040. MetaNetX MNXR69698.
- H2O + Phosphatidylglycerophosphate (dioctadecanoyl, n-C18:0) → Phosphatidylglycerol (dioctadecanoyl, n-C18:0) + phosphate in the cytosol. phosphatidylglycerol phosphate phosphatase (n-C18:0) (EC 3.1.3.27), encoded by SPN061370_RS04370. MetaNetX MNXR69686.
- CDP-1,2-dioctadecanoylglycerol + L-serine → CMP + H+ + phosphatidylserine (dioctadecanoyl, n-C18:0) in the cytosol. Phosphatidylserine syntase (n-C18:0) (EC 2.7.8.8), no gene assigned. MetaNetX MNXR69817.
- H+ + phosphatidylserine (dioctadecanoyl, n-C18:0) → CO2 + phosphatidylethanolamine (dioctadecanoyl, n-C18:0) in the cytosol. Phosphatidylserine decarboxylase (n-C18:0) (EC 4.1.1.65), no gene assigned. MetaNetX MNXR69806.
- H2O + 1,2-dioctadecanoyl-sn-glycerol 3-phosphate → 1,2-Diacyl-sn-glycerol (dioctadecanoyl, n-C18:0) + phosphate in the cytosol. Phosphatidate phosphatase (n-C18:0) (EC 3.1.3.4), no gene assigned. MetaNetX MNXR94236.
- 1,2-Diacyl-sn-glycerol (dioctadecanoyl, n-C18:0) + ATP → ADP + H+ + 1,2-dioctadecanoyl-sn-glycerol 3-phosphate in the cytosol. diacylglycerol kinase (n-C18:0) (EC 2.7.1.107), encoded by SPN061370_RS04730. MetaNetX MNXR94183.
- 1-octadecanoyl-sn-glycerol 3-phosphate + Octadecanoyl-ACP (n-C18:0ACP) → acyl carrier protein + 1,2-dioctadecanoyl-sn-glycerol 3-phosphate in the cytosol. 1-octadecanoyl-sn-glycerol 3-phosphate O-acyltransferase (n-C18:0) (EC 2.3.1.51), encoded by SPN061370_RS01695. MetaNetX MNXR81586.
- Glycerol 3-phosphate + cis-octadec-11-enoyl-[acyl-carrier protein] (n-C18:1) → 1-octadec-11-enoyl-sn-glycerol 3-phosphate + acyl carrier protein in the cytosol. glycerol-3-phosphate acyltransferase (C18:1) (EC 2.3.1.15), encoded by SPN061370_RS06915 and SPN061370_RS00940. MetaNetX MNXR82928.
- 1-octadec-11-enoyl-sn-glycerol 3-phosphate + cis-octadec-11-enoyl-[acyl-carrier protein] (n-C18:1) → acyl carrier protein + 1,2-dioctadec-11-enoyl-sn-glycerol 3-phosphate in the cytosol. 1-octadec-7-enoyl-sn-glycerol 3-phosphate O-acyltransferase (n-C18:1) (EC 2.3.1.51), encoded by SPN061370_RS01695. MetaNetX MNXR81588.
- CTP + H+ + 1,2-dioctadec-11-enoyl-sn-glycerol 3-phosphate → CDP-1,2-dioctadec-11-enoylglycerol + Diphosphate in the cytosol. CDP-diacylglycerol synthetase (n-C18:1) (EC 2.7.7.41), encoded by SPN061370_RS05585. MetaNetX MNXR68654.
- CDP-1,2-dioctadec-11-enoylglycerol + Glycerol 3-phosphate → CMP + H+ + Phosphatidylglycerophosphate (dioctadec-11-enoyl, n-C18:1) in the cytosol. Phosphatidylglycerol synthase (n-C18:1) (EC 2.7.8.5), encoded by SPN061370_RS03040. MetaNetX MNXR69699.
- H2O + Phosphatidylglycerophosphate (dioctadec-11-enoyl, n-C18:1) → Phosphatidylglycerol (dioctadec-11-enoyl, n-C18:1) + phosphate in the cytosol. phosphatidylglycerol phosphate phosphatase (n-C18:1) (EC 3.1.3.27), encoded by SPN061370_RS04370. MetaNetX MNXR69687.
- fa4coa,Anteiso-C15:0 CoA Anteisopentadecanoyl-CoA + Glycerol 3-phosphate + H+ → 1-anteisopentadecanoyl-sn-glycerol 3-phosphate (12-methyl-tetradecanoyl, anteiso-C15) + CoA in the cytosol. anteisopentadecanoyl-glycerol-3-phosphate O-acyltransferase (EC 2.3.1.15), encoded by SPN061370_RS06915 and SPN061370_RS00940. MetaNetX MNXR28666.
- 1-anteisopentadecanoyl-sn-glycerol 3-phosphate (12-methyl-tetradecanoyl, anteiso-C15) + fa4coa,Anteiso-C15:0 CoA Anteisopentadecanoyl-CoA → CoA + H+ + 1,2-dianteisopentadecanoyl-sn-glycerol 3-phosphate (12-methyl-tetradecanoyl, anteiso-C15) in the cytosol. anteisopentadecanoyl-1-acylglycerol-3-phosphate O-acyltransferase (EC 2.3.1.51), encoded by SPN061370_RS01695. MetaNetX MNXR28675.
- CTP + H+ + 1,2-dianteisopentadecanoyl-sn-glycerol 3-phosphate (12-methyl-tetradecanoyl, anteiso-C15) → CDP-1,2-dianteisopentadecanoylglycerol (12-methyl-tetradecanoyl, anteiso-C15) + Diphosphate in the cytosol. anteisopentadecanoyl-phosphatidate cytidylyltransferase (EC 2.7.7.41), encoded by SPN061370_RS05585. MetaNetX MNXR80505.
- CDP-1,2-dianteisopentadecanoylglycerol (12-methyl-tetradecanoyl, anteiso-C15) + Glycerol 3-phosphate → CMP + H+ + Phosphatidylglycerophosphate (12-methyl-tetradecanoyl, anteiso-C15) in the cytosol. anteisopentadecanoyl-CDPdiacylglycerolsn-glycerol-3-phosphate 3-phosphatidyltransferase (EC 2.7.8.5), encoded by SPN061370_RS03040. MetaNetX MNXR28720.
- H2O + Phosphatidylglycerophosphate (12-methyl-tetradecanoyl, anteiso-C15) → Phosphatidylglycerol (12-methyl-tetradecanoyl, anteiso-C15) + phosphate in the cytosol. anteisopentadecanoyl-Phosphatidylglycerophosphate phosphohydrolase (EC 3.1.3.27), encoded by SPN061370_RS04370. MetaNetX MNXR28726.
- fa12coa,Anteiso-C17:0 CoA Anteisoheptadecanoyl-CoA + Glycerol 3-phosphate → 1-anteisoheptadecanoyl-sn-glycerol 3-phosphate (14-methyl-hexadecanoyl, anteiso-C17) + CoA in the cytosol. anteisoheptadecanoyl-glycerol-3-phosphate O-acyltransferase (EC 2.3.1.15), encoded by SPN061370_RS06915 and SPN061370_RS00940. MetaNetX MNXR28663.
- 1-anteisoheptadecanoyl-sn-glycerol 3-phosphate (14-methyl-hexadecanoyl, anteiso-C17) + fa12coa,Anteiso-C17:0 CoA Anteisoheptadecanoyl-CoA → CoA + 1,2-dianteisoheptadecanoyl-sn-glycerol 3-phosphate (14-methyl-hexadecanoyl, anteiso-C17) in the cytosol. anteisoheptadecanoyl-1-acylglycerol-3-phosphate O-acyltransferase (EC 2.3.1.51), encoded by SPN061370_RS01695. MetaNetX MNXR28671.
- CTP + H+ + 1,2-dianteisoheptadecanoyl-sn-glycerol 3-phosphate (14-methyl-hexadecanoyl, anteiso-C17) → CDP-1,2-dianteisoheptadecanoylglycerol (14-methyl-hexadecanoyl, anteiso-C17) + Diphosphate in the cytosol. anteisoheptadecanoyl-phosphatidate cytidylyltransferase (EC 2.7.7.41), encoded by SPN061370_RS05585. MetaNetX MNXR80502.
- CDP-1,2-dianteisoheptadecanoylglycerol (14-methyl-hexadecanoyl, anteiso-C17) + Glycerol 3-phosphate → CMP + H+ + Phosphatidylglycerophosphate (14-methyl-hexadecanoyl, anteiso-C17) in the cytosol. anteisoheptadecanoyl-CDPdiacylglycerolsn-glycerol-3-phosphate 3-phosphatidyltransferase (EC 2.7.8.5), encoded by SPN061370_RS03040. MetaNetX MNXR28717.
- H2O + Phosphatidylglycerophosphate (14-methyl-hexadecanoyl, anteiso-C17) → Phosphatidylglycerol (14-methyl-hexadecanoyl, anteiso-C17) + phosphate in the cytosol. anteisoheptadecanoyl-Phosphatidylglycerophosphate phosphohydrolase (EC 3.1.3.27), encoded by SPN061370_RS04370. MetaNetX MNXR28723.
- CDP-1,2-dianteisoheptadecanoylglycerol (14-methyl-hexadecanoyl, anteiso-C17) + L-serine → CMP + H+ + Phosphatidylserine (14-methyl-hexadecanoyl, anteiso-C17) in the cytosol. anteisoheptadecanoyl-CDPdiacylglycerol-serine O-phosphatidyltransferase (EC 2.7.8.8), no gene assigned. MetaNetX MNXR28684.
- H+ + Phosphatidylserine (14-methyl-hexadecanoyl, anteiso-C17) → CO2 + Phosphatidylethanolamine (14-methyl-hexadecanoyl, anteiso-C17) in the cytosol. anteisoheptadecanoyl-phosphatidylserine decarboxylase (EC 4.1.1.65), no gene assigned. MetaNetX MNXR28690.
- H2O + 1,2-dianteisoheptadecanoyl-sn-glycerol 3-phosphate (14-methyl-hexadecanoyl, anteiso-C17) → 1,2-Dianteisoheptadecanoyl-sn-glycerol + phosphate in the cytosol. anteisoheptadecanoyl-phosphatidic acid phosphatase (EC 3.1.3.4), no gene assigned. MetaNetX MNXR28696.
- 1,2-Dianteisoheptadecanoyl-sn-glycerol + UDPglucose ⇌ H+ + Monoglucosyl-1,2 dianteisoheptadecanoylglycerol + UDP in the cytosol. anteisoheptadecanoyl-UDP-glucosyltransferase (monoglucosyl), no gene assigned. MetaNetX MNXR80529.
- Monoglucosyl-1,2 dianteisoheptadecanoylglycerol + UDPglucose ⇌ Diglucosyl-1,2 dianteisoheptadecanoylglycerol + H+ + UDP in the cytosol. anteisoheptadecanoyl-UDP-glucosyltransferase (diglucosyl), no gene assigned. MetaNetX MNXR80520.
- 1,2-Dianteisoheptadecanoyl-sn-glycerol + ATP → ADP + H+ + 1,2-dianteisoheptadecanoyl-sn-glycerol 3-phosphate (14-methyl-hexadecanoyl, anteiso-C17) in the cytosol. anteisoheptadecanoyl-Diacylglycerol kinase (EC 2.7.1.107), encoded by SPN061370_RS04730. MetaNetX MNXR28711.
- Glycerol 3-phosphate + H+ + fa1coa,Iso-C14:0 CoA Isotetradecanoyl-CoA → 1-isotetradecanoyl-sn-glycerol 3-phosphate (12-methyl-tridecanoyl, iso-C14) + CoA in the cytosol. isotetradecanoyl-glycerol-3-phosphate O-acyltransferase (EC 2.3.1.15), encoded by SPN061370_RS00940 and SPN061370_RS06915. MetaNetX MNXR28664.
- 1-isotetradecanoyl-sn-glycerol 3-phosphate (12-methyl-tridecanoyl, iso-C14) + fa1coa,Iso-C14:0 CoA Isotetradecanoyl-CoA → CoA + H+ + 1,2-diisotetradecanoyl-sn-glycerol 3-phosphate (12-methyl-tridecanoyl, iso-C14) in the cytosol. isotetradecanoyl-1-acylglycerol-3-phosphate O-acyltransferase (EC 2.3.1.51), encoded by SPN061370_RS01695. MetaNetX MNXR28673.
- CTP + H+ + 1,2-diisotetradecanoyl-sn-glycerol 3-phosphate (12-methyl-tridecanoyl, iso-C14) → CDP-1,2-diisotetradecanoylglycerol (12-methyl-tridecanoyl, iso-C14) + Diphosphate in the cytosol. isotetradecanoyl-phosphatidate cytidylyltransferase (EC 2.7.7.41), encoded by SPN061370_RS05585. MetaNetX MNXR80503.
- CDP-1,2-diisotetradecanoylglycerol (12-methyl-tridecanoyl, iso-C14) + Glycerol 3-phosphate → CMP + H+ + Phosphatidylglycerophosphate (12-methyltridecanoyl, iso-C14) in the cytosol. isotetradecanoyl-CDPdiacylglycerolsn-glycerol-3-phosphate 3-phosphatidyltransferase (EC 2.7.8.5), encoded by SPN061370_RS03040. MetaNetX MNXR28718.
- H2O + Phosphatidylglycerophosphate (12-methyltridecanoyl, iso-C14) → Phosphatidylglycerol (12-methyltridecanoyl, iso-C14) + phosphate in the cytosol. isotetradecanoyl-Phosphatidylglycerophosphate phosphohydrolase (EC 3.1.3.27), encoded by SPN061370_RS04370. MetaNetX MNXR28724.
- Glycerol 3-phosphate + H+ + fa3coa,Iso-C15:0 CoA Isopentadecanoyl-CoA → 1-isopentadecanoyl-sn-glycerol 3-phosphate (13-methyl-tetradecanoyl, iso-C15) + CoA in the cytosol. isopentadecanoyl-glycerol-3-phosphate O-acyltransferase (EC 2.3.1.15), encoded by SPN061370_RS06915 and SPN061370_RS00940. MetaNetX MNXR28665.
- 1-isopentadecanoyl-sn-glycerol 3-phosphate (13-methyl-tetradecanoyl, iso-C15) + fa3coa,Iso-C15:0 CoA Isopentadecanoyl-CoA → CoA + H+ + 1,2-diisopentadecanoyl-sn-glycerol 3-phosphate (13-methyl-tetradecanoyl, iso-C15) in the cytosol. isopentadecanoyl-1-acylglycerol-3-phosphate O-acyltransferase (EC 2.3.1.51), encoded by SPN061370_RS01695. MetaNetX MNXR28674.
- CTP + H+ + 1,2-diisopentadecanoyl-sn-glycerol 3-phosphate (13-methyl-tetradecanoyl, iso-C15) → CDP-1,2-diisopentadecanoylglycerol (13-methyl-tetradecanoyl, iso-C15) + Diphosphate in the cytosol. isopentadecanoyl-phosphatidate cytidylyltransferase (EC 2.7.7.41), encoded by SPN061370_RS05585. MetaNetX MNXR80504.
- CDP-1,2-diisopentadecanoylglycerol (13-methyl-tetradecanoyl, iso-C15) + Glycerol 3-phosphate → CMP + H+ + Phosphatidylglycerophosphate (13-methyltetradecanoyl, iso-C15) in the cytosol. isopentadecanoyl-CDPdiacylglycerolsn-glycerol-3-phosphate 3-phosphatidyltransferase (EC 2.7.8.5), encoded by SPN061370_RS03040. MetaNetX MNXR28719.
- H2O + Phosphatidylglycerophosphate (13-methyltetradecanoyl, iso-C15) → Phosphatidylglycerol (13-methyltetradecanoyl, iso-C15) + phosphate in the cytosol. isopentadecanoyl-Phosphatidylglycerophosphate phosphohydrolase (EC 3.1.3.27), encoded by SPN061370_RS04370. MetaNetX MNXR28725.
- Glycerol 3-phosphate + H+ + fa6coa,Iso-C16:0 CoA Isohexadecanoyl-CoA → 1-isohexadecanoyl-sn-glycerol 3-phosphate (14-methyl-pentadecanoyl, iso-C16) + CoA in the cytosol. isohexadecanoyl-glycerol-3-phosphate O-acyltransferase (EC 2.3.1.15), encoded by SPN061370_RS00940 and SPN061370_RS06915. MetaNetX MNXR28667.
- 1-isohexadecanoyl-sn-glycerol 3-phosphate (14-methyl-pentadecanoyl, iso-C16) + fa6coa,Iso-C16:0 CoA Isohexadecanoyl-CoA → CoA + H+ + 1,2-diisohexadecanoyl-sn-glycerol 3-phosphate (14-methyl-pentadecanoyl, iso-C16) in the cytosol. isohexadecanoyl-1-acylglycerol-3-phosphate O-acyltransferase (EC 2.3.1.51), encoded by SPN061370_RS01695. MetaNetX MNXR28676.
- CTP + H+ + 1,2-diisohexadecanoyl-sn-glycerol 3-phosphate (14-methyl-pentadecanoyl, iso-C16) → CDP-1,2-diisohexadecanoylglycerol (14-methyl-pentadecanoyl, iso-C16) + Diphosphate in the cytosol. isohexadecanoyl-phosphatidate cytidylyltransferase (EC 2.7.7.41), encoded by SPN061370_RS05585. MetaNetX MNXR80506.
- CDP-1,2-diisohexadecanoylglycerol (14-methyl-pentadecanoyl, iso-C16) + Glycerol 3-phosphate → CMP + H+ + Phosphatidylglycerophosphate (14-methylpentadecanoyl, iso-C16) in the cytosol. isohexadecanoyl-CDPdiacylglycerolsn-glycerol-3-phosphate 3-phosphatidyltransferase (EC 2.7.8.5), encoded by SPN061370_RS03040. MetaNetX MNXR28721.
- H2O + Phosphatidylglycerophosphate (14-methylpentadecanoyl, iso-C16) → Phosphatidylglycerol (14-methylpentadecanoyl, iso-C16) + phosphate in the cytosol. isohexadecanoyl-Phosphatidylglycerophosphate phosphohydrolase (EC 3.1.3.27), encoded by SPN061370_RS04370. MetaNetX MNXR28727.
- Glycerol 3-phosphate + fa11coa, Iso-C17:0 CoA Isoheptadecanoyl-CoA → 1-isoheptadecanoyl-sn-glycerol 3-phosphate (15-methyl-hexadecanoyl, iso-C17) + CoA in the cytosol. isoheptadecanoyl-glycerol-3-phosphate O-acyltransferase (EC 2.3.1.15), encoded by SPN061370_RS00940 and SPN061370_RS06915. MetaNetX MNXR28662.
- 1-isoheptadecanoyl-sn-glycerol 3-phosphate (15-methyl-hexadecanoyl, iso-C17) + fa11coa, Iso-C17:0 CoA Isoheptadecanoyl-CoA → CoA + 1,2-diisoheptadecanoyl-sn-glycerol 3-phosphate (15-methyl-hexadecanoyl, iso-C17) in the cytosol. isoheptadecanoyl-1-acylglycerol-3-phosphate O-acyltransferase (EC 2.3.1.51), encoded by SPN061370_RS01695. MetaNetX MNXR28672.
- CTP + H+ + 1,2-diisoheptadecanoyl-sn-glycerol 3-phosphate (15-methyl-hexadecanoyl, iso-C17) → CDP-1,2-diisoheptadecanoylglycerol (15-methyl-hexadecanoyl, iso-C17) + Diphosphate in the cytosol. isoheptadecanoyl-phosphatidate cytidylyltransferase (EC 2.7.7.41), encoded by SPN061370_RS05585. MetaNetX MNXR80501.
- CDP-1,2-diisoheptadecanoylglycerol (15-methyl-hexadecanoyl, iso-C17) + Glycerol 3-phosphate → CMP + H+ + Phosphatidylglycerophosphate (15-methyl-hexadecanoyl, iso-C17) in the cytosol. isoheptadecanoyl-CDPdiacylglycerolsn-glycerol-3-phosphate 3-phosphatidyltransferase (EC 2.7.8.5), encoded by SPN061370_RS03040. MetaNetX MNXR28716.
- H2O + Phosphatidylglycerophosphate (15-methyl-hexadecanoyl, iso-C17) → Phosphatidylglycerol (15-methyl-hexadecanoyl, iso-C17) + phosphate in the cytosol. isoheptadecanoyl-Phosphatidylglycerophosphate phosphohydrolase (EC 3.1.3.27), encoded by SPN061370_RS04370. MetaNetX MNXR28722.
- CDP-1,2-diisoheptadecanoylglycerol (15-methyl-hexadecanoyl, iso-C17) + L-serine → CMP + H+ + Phosphatidylserine (15-methyl-hexadecanoyl, iso-C17) in the cytosol. isoheptadecanoyl-CDPdiacylglycerol-serine O-phosphatidyltransferase (EC 2.7.8.8), no gene assigned. MetaNetX MNXR28683.
- H+ + Phosphatidylserine (15-methyl-hexadecanoyl, iso-C17) → CO2 + Phosphatidylethanolamine (15-methyl-hexadecanoyl, iso-C17) in the cytosol. isoheptadecanoyl-phosphatidylserine decarboxylase (EC 4.1.1.65), no gene assigned. MetaNetX MNXR28689.
- H2O + 1,2-diisoheptadecanoyl-sn-glycerol 3-phosphate (15-methyl-hexadecanoyl, iso-C17) → 1,2-Diisoheptadecanoyl-sn-glycerol + phosphate in the cytosol. isoheptadecanoyl-phosphatidic acid phosphatase (EC 3.1.3.4), no gene assigned. MetaNetX MNXR28695.
- 1,2-Diisoheptadecanoyl-sn-glycerol + ATP → ADP + H+ + 1,2-diisoheptadecanoyl-sn-glycerol 3-phosphate (15-methyl-hexadecanoyl, iso-C17) in the cytosol. isoheptadecanoyl-Diacylglycerol kinase (EC 2.7.1.107), encoded by SPN061370_RS04730. MetaNetX MNXR28710.
- CTP + Glycerol 3-phosphate + H+ → CDPglycerol + Diphosphate in the cytosol. glycerol-3-phosphate cytidylyltransferase (EC 2.7.7.39), no gene assigned. MetaNetX MNXR99874.
- Glycerol 3-phosphate + NAD+ ⇌ Dihydroxyacetone phosphate + H+ + NADH in the cytosol. Glycerol-3-Phosphate Dehydrogenase (NAD) (EC 1.1.1.94), encoded by SPN061370_RS06480. MetaNetX MNXR2438.
- Glycerol 3-phosphate + NADP+ → Dihydroxyacetone phosphate + H+ + NADPH in the cytosol. glycerol-3-phosphate dehydrogenase (NADP) (EC 1.1.1.94), encoded by SPN061370_RS06480. Rhea 11099; KEGG R00844; MetaNetX MNXR99877.
- Glycerol 3-phosphate + O2 → Dihydroxyacetone phosphate + Hydrogen peroxide in the cytosol. glycerol 3 phosphate oxidase (EC 1.1.3.21), encoded by SPN061370_RS05960. MetaNetX MNXR14674.
- Acetyl-CoA + H2O + 2,3,4,5-Tetrahydrodipicolinate ⇌ N Acetyl L 2 amino 6 oxopimelate + CoA in the cytosol. apolipoprotein N acyl transferase (EC 2.3.1.-), encoded by 869801.3.151.peg. MetaNetX MNXR7835.
- 1,2-Diacyl-sn-glycerol (didodecanoyl, n-C12:0) + ATP → ADP + H+ + 1,2-didodecanoyl-sn-glycerol 3-phosphate in the cytosol. diacylglycerol kinase (n-C12:0) (EC 2.7.1.107), encoded by SPN061370_RS04730. MetaNetX MNXR94179.
- 1,2-Diacyl-sn-glycerol (ditetradecanoyl, n-C14:0) + ATP → ADP + H+ + 1,2-ditetradecanoyl-sn-glycerol 3-phosphate in the cytosol. diacylglycerol kinase (n-C14:0) (EC 2.7.1.107), encoded by SPN061370_RS04730. MetaNetX MNXR94180.
- 1,2-Diacyl-sn-glycerol (ditetradec-7-enoyl, n-C14:1) + ATP → ADP + H+ + 1,2-ditetradec-7-enoyl-sn-glycerol 3-phosphate in the cytosol. diacylglycerol kinase (n-C14:1) (EC 2.7.1.107), encoded by SPN061370_RS04730. MetaNetX MNXR94181.
- 1,2-Diacyl-sn-glycerol (dihexadecanoyl, n-C16:0) + ATP → ADP + H+ + 1,2-dihexadecanoyl-sn-glycerol 3-phosphate in the cytosol. diacylglycerol kinase (n-C16:0) (EC 2.7.1.107), encoded by SPN061370_RS04730. MetaNetX MNXR82117.
- 1,2-Diacyl-sn-glycerol (dihexadec-9-enoyl, n-C16:1) + ATP → ADP + H+ + 1,2-dihexadec-9-enoyl-sn-glycerol 3-phosphate in the cytosol. diacylglycerol kinase (n-C16:1) (EC 2.7.1.107), encoded by SPN061370_RS04730. MetaNetX MNXR94182.
- 1,2-Diacyl-sn-glycerol (dioctadec-11-enoyl, n-C18:1) + ATP → ADP + H+ + 1,2-dioctadec-11-enoyl-sn-glycerol 3-phosphate in the cytosol. diacylglycerol kinase (n-C18:1) (EC 2.7.1.107), encoded by SPN061370_RS04730. MetaNetX MNXR94184.
- sn-Glycero-3-phosphocholine + H2O → Choline + Glycerol 3-phosphate + H+ in the cytosol. Glycerophosphodiester Phosphodiesterase (Glycerophosphocholine) (EC 3.1.4.2, 3.1.4.46), encoded by SPN061370_RS04870. Rhea 16064; KEGG R01030; MetaNetX MNXR100410.
- sn-Glycero-3-phosphoethanolamine + H2O → Ethanolamine + Glycerol 3-phosphate + H+ in the cytosol. Glycerophosphodiester phosphodiesterase (Glycerophosphoethanolamine) (EC 3.1.4.46), encoded by SPN061370_RS04870. MetaNetX MNXR2803.
- Glycerophosphoglycerol + H2O → Glycerol 3-phosphate + Glycerol + H+ in the cytosol. Glycerophosphodiester phosphodiesterase (Glycerophosphoglycerol) (EC 3.1.4.46), encoded by SPN061370_RS04870. MetaNetX MNXR69183.
- 1,2-Dianteisopentadecanoyl-sn-glycerol + ATP → ADP + H+ + 1,2-dianteisopentadecanoyl-sn-glycerol 3-phosphate (12-methyl-tetradecanoyl, anteiso-C15) in the cytosol. anteisopentadecanoyl-Diacylglycerol kinase (EC 2.7.1.107), encoded by SPN061370_RS04730. MetaNetX MNXR28714.
- 1,2-Diisohexadecanoyl-sn-glycerol + ATP → ADP + H+ + 1,2-diisohexadecanoyl-sn-glycerol 3-phosphate (14-methyl-pentadecanoyl, iso-C16) in the cytosol. isohexadecanoyl-Diacylglycerol kinase (EC 2.7.1.107), encoded by SPN061370_RS04730. MetaNetX MNXR28715.
- 1,2-Diisopentadecanoyl-sn-glycerol + ATP → ADP + H+ + 1,2-diisopentadecanoyl-sn-glycerol 3-phosphate (13-methyl-tetradecanoyl, iso-C15) in the cytosol. isopentadecanoyl-Diacylglycerol kinase (EC 2.7.1.107), encoded by SPN061370_RS04730. MetaNetX MNXR28713.
- 1,2-Diisotetradecanoyl-sn-glycerol + ATP → ADP + H+ + 1,2-diisotetradecanoyl-sn-glycerol 3-phosphate (12-methyl-tridecanoyl, iso-C14) in the cytosol. isotetradecanoyl-Diacylglycerol kinase (EC 2.7.1.107), encoded by SPN061370_RS04730. MetaNetX MNXR28712.

Subsystem: Glycerophospholipid metabolism